Fatty acid biosynthesis in Faucicola osloensis
Subsystem of 34062.0 (lanl/friendlyNets), a genome-scale metabolic model of Faucicola osloensis. It holds 32 reactions and 13 genes.
The model file names no subsystems; reactions are grouped by the subsystem or pathway that their identifiers have in BiGG, VMH, KEGG or MetaCyc, so a group may be only a fragment of its pathway.

1. (3R)-3-Hydroxybutanoyl-[acyl-carrier-protein] hydro-lyase (rxn05334_c0), EC 2.3.1.85, 2.3.1.86, 4.2.1.58
   (R)-3-Hydroxyoctanoyl-[acyl-carrier protein] ⇌ (2E)-Octenoyl-[acp] + H2O  (cytosol)
   Genes: fabZ [WP_050324347.1]

2. Octanoyl-[acyl-carrier protein]:malonyl-CoA C-acyltransferase(decarboxylating, oxoacyl- and enoyl-reducing) (rxn05325_c0), EC 1.3.1.9, 2.3.1.86
   NADH + H+ + (2E)-Octenoyl-[acp] → Octanoyl-ACP + NAD  (cytosol)
   Genes: AXE82_RS01630 [WP_062330582.1]

3. Octanoyl-[acyl-carrier protein]:malonyl-[acyl-carrier-protein] C-acyltransferase (decarboxylating) (rxn05343_c0), EC 2.3.1.179, 2.3.1.180, 2.3.1.41
   Octanoyl-ACP + Malonyl-acyl-carrierprotein- → CO2 + 3-oxodecanoyl-acp + ACP  (cytosol)
   Genes: AXE82_RS03665 [WP_062331562.1] or fabF [WP_062333159.1]

4. (3R)-3-Hydroxydecanoyl-[acyl-carrier-protein]:NADP+ oxidoreductase (rxn05338_c0), EC 1.1.1.100, 2.3.1.85, 2.3.1.86
   (R)-3-Hydroxydecanoyl-[acyl-carrier protein] + NADP ⇌ 3-oxodecanoyl-acp + NADPH + H+  (cytosol)
   Genes: fabG [WP_062332205.1]

5. [Acyl-carrier-protein] acetyltransferase (rxn05458_c0)
   hexadecanoyl-acp + CoA + H+ ⇌ Palmitoyl-CoA + ACP  (cytosol)
   Genes: WP_228140546.1

6. Malonyl-CoA:[acyl-carrier-protein] S-malonyltransferase (rxn05465_c0), EC 2.3.1.39, 2.3.1.85, 2.3.1.86
   H+ + Malonyl-CoA + ACP ⇌ CoA + Malonyl-acyl-carrierprotein-  (cytosol)
   Genes: WP_228140546.1 or acpP [WP_007115622.1]

7. butyryl-[acyl-carrier protein]:malonyl-[acyl-carrier-protein] C-acyltransferase (decarboxylating) (rxn05346_c0), EC 2.3.1.179, 2.3.1.180, 2.3.1.41
   Butyryl-ACP + Malonyl-acyl-carrierprotein- → 3-Oxohexanoyl-[acp] + CO2 + ACP  (cytosol)
   Genes: AXE82_RS03665 [WP_062331562.1] or fabF [WP_062333159.1]

8. (3R)-3-Hydroxyhexanoyl-[acyl-carrier-protein]:NADP+ oxidoreductase (rxn05337_c0), EC 1.1.1.100, 2.3.1.85, 2.3.1.86
   D-3-Hydroxyhexanoyl-[acp] + NADP ⇌ NADPH + 3-Oxohexanoyl-[acp]  (cytosol)
   Genes: fabG [WP_062332205.1]

9. acetyl-CoA:[acyl-carrier-protein] S-acetyltransferase (rxn05349_c0), EC 2.3.1.179, 2.3.1.180, 2.3.1.38
   Acetyl-CoA + ACP ⇌ CoA + Acetyl-ACP  (cytosol)
   Genes: acpP [WP_007115622.1]

10. Acyl-[acyl-carrier-protein]:malonyl-[acyl-carrier-protein] C-acyltransferase (decarboxylating) (rxn05347_c0), EC 2.3.1.179, 2.3.1.180, 2.3.1.41
   Acetyl-ACP + Malonyl-acyl-carrierprotein- → CO2 + Acetoacetyl-ACP + ACP  (cytosol)
   Genes: AXE82_RS03665 [WP_062331562.1] or fabF [WP_062333159.1]

11. (3R)-3-Hydroxybutanoyl-[acyl-carrier protein]:NADP+ oxidoreductase (rxn05339_c0), EC 1.1.1.100, 2.3.1.85, 2.3.1.86
   NADP + (R)-3-Hydroxybutanoyl-[acyl-carrier protein] ⇌ NADPH + Acetoacetyl-ACP  (cytosol)
   Genes: fabG [WP_062332205.1]

12. hexanoyl-[acyl-carrier protein]:malonyl-[acyl-carrier-protein] C-acyltransferase (decarboxylating) (rxn05350_c0), EC 2.3.1.179, 2.3.1.180, 2.3.1.41
   Hexanoyl-ACP + H+ + Malonyl-acyl-carrierprotein- → 3-oxooctanoyl-acp + CO2 + ACP  (cytosol)
   Genes: AXE82_RS03665 [WP_062331562.1] or fabF [WP_062333159.1]

13. (3R)-3-Hydroxyoctanoyl-[acyl-carrier-protein]:NADP+ oxidoreductase (rxn05341_c0), EC 1.1.1.100, 2.3.1.85, 2.3.1.86
   NADP + (R)-3-Hydroxyoctanoyl-[acyl-carrier protein] ⇌ NADPH + H+ + 3-oxooctanoyl-acp  (cytosol)
   Genes: fabG [WP_062332205.1]

14. FabH (rxn08766_c0), EC 2.3.1.180
   Acetyl-CoA + Malonyl-acyl-carrierprotein- → Acetoacetyl-ACP + CoA + CO2  (cytosol)
   Genes: AXE82_RS02790 [WP_062331175.1]

15. Decanoyl-[acyl-carrier protein]:malonyl-[acyl-carrier-protein] C-acyltransferase (decarboxylating) (rxn05348_c0), EC 2.3.1.179, 2.3.1.180, 2.3.1.41
   Decanoyl-ACP + Malonyl-acyl-carrierprotein- → 3-oxododecanoyl-acp + CO2 + ACP  (cytosol)
   Genes: AXE82_RS03665 [WP_062331562.1] or fabF [WP_062333159.1]

16. (3R)-3-Hydroxydodecanoyl-[acyl-carrier-protein]:NADP+ oxidoreductase (rxn05340_c0), EC 1.1.1.100, 2.3.1.85, 2.3.1.86
   D-3-Hydroxydodecanoyl-[acp] + NADP ⇌ NADPH + 3-oxododecanoyl-acp  (cytosol)
   Genes: fabG [WP_062332205.1]

17. dodecanoyl-[acyl-carrier-protein]:malonyl-[acyl-carrier-protein] C-acyltransferase (decarboxylating) (rxn05345_c0), EC 2.3.1.179, 2.3.1.180, 2.3.1.41
   Dodecanoyl-ACP + Malonyl-acyl-carrierprotein- → 3-oxotetradecanoyl-acp + CO2 + ACP  (cytosol)
   Genes: AXE82_RS03665 [WP_062331562.1] or fabF [WP_062333159.1]

18. (3R)-3-Hydroxytetradecanoyl-[acyl-carrier-protein]:NADP+ oxidoreductase (rxn05342_c0), EC 1.1.1.100, 2.3.1.85, 2.3.1.86
   NADP + HMA ⇌ NADPH + 3-oxotetradecanoyl-acp  (cytosol)
   Genes: fabG [WP_062332205.1]

19. Tetradecanoyl-[acyl-carrier protein]:malonyl-[acyl-carrier-protein] C-acyltransferase (decarboxylating) (rxn05344_c0), EC 2.3.1.179, 2.3.1.180, 2.3.1.41
   Myristoyl-ACP + Malonyl-acyl-carrierprotein- → CO2 + 3-oxohexadecanoyl-acp + ACP  (cytosol)
   Genes: AXE82_RS03665 [WP_062331562.1] or fabF [WP_062333159.1]

20. (3R)-3-Hydroxypalmitoyl-[acyl-carrier-protein]:NADP+ oxidoreductase (rxn05336_c0), EC 1.1.1.100, 2.3.1.85, 2.3.1.86
   R-3-hydroxypalmitoyl-acyl-carrierprotein- + NADP ⇌ 3-oxohexadecanoyl-acp + NADPH  (cytosol)
   Genes: fabG [WP_062332205.1]

21. (3R)-3-Hydroxybutanoyl-[acyl-carrier-protein] hydro-lyase (rxn05329_c0), EC 4.2.1.58
   (R)-3-Hydroxybutanoyl-[acyl-carrier protein] ⇌ But-2-enoyl-[acyl-carrier protein] + H2O  (cytosol)
   Genes: fabZ [WP_050324347.1]

22. Butyryl-[acyl-carrier protein]:malonyl-CoA C-acyltransferase(decarboxylating, oxoacyl- and enoyl-reducing) (rxn05322_c0), EC 1.3.1.9, 2.3.1.86
   NADH + 2 H+ + But-2-enoyl-[acyl-carrier protein] → NAD + Butyryl-ACP  (cytosol)
   Genes: AXE82_RS01630 [WP_062330582.1]

23. Decanoyl-[acyl-carrier protein]:malonyl-CoA C-acyltransferase(decarboxylating, oxoacyl- and enoyl-reducing) (rxn05327_c0), EC 1.3.1.9, 2.3.1.86
   (2E)-Decenoyl-[acp] + NADH + 2 H+ → NAD + Decanoyl-ACP  (cytosol)
   Genes: AXE82_RS01630 [WP_062330582.1]

24. (3R)-3-Hydroxybutanoyl-[acyl-carrier-protein] hydro-lyase (rxn05330_c0), EC 2.3.1.85, 2.3.1.86, 4.2.1.58
   D-3-Hydroxyhexanoyl-[acp] ⇌ (2E)-Hexenoyl-[acp] + H2O  (cytosol)
   Genes: fabZ [WP_050324347.1]

25. Hexanoyl-[acyl-carrier protein]:malonyl-CoA C-acyltransferase(decarboxylating, oxoacyl- and enoyl-reducing) (rxn05326_c0), EC 1.3.1.9, 2.3.1.86
   NADH + H+ + (2E)-Hexenoyl-[acp] → NAD + Hexanoyl-ACP  (cytosol)
   Genes: AXE82_RS01630 [WP_062330582.1]

26. Palmitate:CoA ligase (AMP-forming) (rxn00947_c0), EC 6.2.1.3
   ATP + CoA + Palmitate → PPi + AMP + H+ + Palmitoyl-CoA  (cytosol)
   Genes: AXE82_RS05285 [WP_082741418.1] or AXE82_RS05290 [WP_062334803.1] or AXE82_RS04795 [WP_062332025.1]

27. (3R)-3-Hydroxybutanoyl-[acyl-carrier-protein] hydro-lyase (rxn05331_c0), EC 2.3.1.85, 2.3.1.86, 4.2.1.58
   D-3-Hydroxydodecanoyl-[acp] ⇌ H2O + (2E)-Dodecenoyl-[acp]  (cytosol)
   Genes: fabZ [WP_050324347.1]

28. Dodecanoyl-[acyl-carrier protein]:malonyl-CoA C-acyltransferase(decarboxylating, oxoacyl- and enoyl-reducing) (rxn05324_c0), EC 1.3.1.9, 2.3.1.86
   (2E)-Dodecenoyl-[acp] + NADH + 2 H+ → Dodecanoyl-ACP + NAD  (cytosol)
   Genes: AXE82_RS01630 [WP_062330582.1]

29. Acetyl-CoA:carbon-dioxide ligase (ADP-forming) (rxn00533_c0), EC 6.4.1.2
   ATP + Acetyl-CoA + H2CO3 → ADP + Phosphate + H+ + Malonyl-CoA  (cytosol)
   Genes: AXE82_RS05140 [WP_062332163.1] or accD [WP_050323991.1]

30. Tetradecanoyl-[acyl-carrier protein]:malonyl-CoA C-acyltransferase(decarboxylating, oxoacyl- and enoyl-reducing) (rxn05323_c0), EC 1.3.1.9, 2.3.1.86
   (2E)-Tetradecenoyl-[acp] + NADH + 2 H+ → NAD + Myristoyl-ACP  (cytosol)
   Genes: AXE82_RS01630 [WP_062330582.1]

31. (3R)-3-Hydroxypalmitoyl-[acyl-carrier-protein] hydro-lyase (rxn05332_c0), EC 2.3.1.85, 2.3.1.86, 4.2.1.61
   R-3-hydroxypalmitoyl-acyl-carrierprotein- ⇌ H2O + (2E)-Hexadecenoyl-[acp]  (cytosol)
   Genes: fabZ [WP_050324347.1]

32. Hexadecanoyl-[acyl-carrier protein]:malonyl-CoA C-acyltransferase(decarboxylating, oxoacyl- and enoyl-reducing) (rxn05328_c0), EC 1.3.1.9, 2.3.1.86
   (2E)-Hexadecenoyl-[acp] + NADH + H+ → NAD + hexadecanoyl-acp  (cytosol)
   Genes: AXE82_RS01630 [WP_062330582.1]